One subsystem of Accumulibacter_sp__SK-11_SEED_model (sandialabs/RetSynth), a genome-scale metabolic model of an organism or community that the file does not name: 41 reactions and 41 genes.
The model file names no subsystems; reactions are grouped by the subsystem or pathway that their identifiers have in BiGG, VMH, KEGG or MetaCyc, so a group may be only a fragment of its pathway.

1. ATP:sulfate adenylyltransferase, EC 2.7.7.4
   H+ + ATP + Sulfate <=> APS + PPi  (cytosol_0)
   Genes: kb|g.215461.CDS.1869 or kb|g.215461.CDS.1821

2. ATP:adenylylsulfate 3'-phosphotransferase, EC 2.7.1.25
   ATP + APS <=> 3-phosphoadenylylsulfate + ADP  (cytosol_0)
   Genes: kb|g.215461.CDS.3728

3. GMP:pyrophosphate phosphoribosyltransferase, EC 2.4.2.7
   Guanine + PRPP => GMP + PPi  (cytosol_0)
   Genes: kb|g.215461.CDS.3493

4. Guanosine 5'-monophosphate phosphohydrolase, EC 3.1.3.5
   GMP + H2O => H+ + Phosphate + Guanosine  (cytosol_0)
   Genes: kb|g.215461.CDS.3402

5. ATP:GTP 3'-pyrophosphotransferase, EC 2.7.6.5
   ATP + GTP <=> AMP + Guanosine 5'-triphosphate,3'-diphosphate  (cytosol_0)
   Genes: kb|g.215461.CDS.1119 or kb|g.215461.CDS.258

6. Guanosine-3',5'-bis(diphosphate) 3'-pyrophosphohydrolase, EC 3.1.7.2
   Guanosine 3',5'-bis(diphosphate) + H2O => PPi + GDP  (cytosol_0)
   Genes: kb|g.215461.CDS.1119

7. 1-(5-Phosphoribosyl)-5-amino-4-carboxyimidazole:L-aspartate ligase, EC 6.3.2.6
   5'-Phosphoribosyl-4-carboxy-5-aminoimidazole + ATP + L-Aspartate => 2 H+ + Phosphate + ADP + SAICAR  (cytosol_0)
   Genes: kb|g.215461.CDS.743

8. 1-(5'-Phosphoribosyl)-5-amino-4-(N-succinocarboxamide)-imidazole, EC 4.3.2.2
   SAICAR <=> AICAR + Fumarate  (cytosol_0)
   Genes: kb|g.215461.CDS.1543

9. N6-(1,2-Dicarboxyethyl)AMP AMP-lyase, EC 4.3.2.2
   Adenylosuccinate <=> AMP + Fumarate  (cytosol_0)
   Genes: kb|g.215461.CDS.1543

10. 10-Formyltetrahydrofolate:5'-phosphoribosyl-5-amino-4-, EC 2.1.2.3
   10-Formyltetrahydrofolate + AICAR <=> Tetrahydrofolate + FAICAR  (cytosol_0)
   Genes: kb|g.215461.CDS.2037 and kb|g.215461.CDS.2037

11. IMP 1,2-hydrolase (decyclizing), EC 3.5.4.10
   IMP + H2O <=> FAICAR  (cytosol_0)
   Genes: kb|g.215461.CDS.2037 and kb|g.215461.CDS.2037

12. P1,P4-Bis(5'-nucleosyl)-tetraphosphate nucleotidebisphosphohydrolase, EC 3.6.1.41
   H2O + AppppA => 2 ADP  (cytosol_0)
   Genes: kb|g.215461.CDS.1581

13. IMP:pyrophosphate phosphoribosyltransferase, EC 2.4.2.8
   HYXN + PRPP => IMP + PPi  (cytosol_0)
   Genes: kb|g.215461.CDS.3493

14. IMP:NAD+ oxidoreductase, EC 1.1.1.205
   IMP + H2O + NAD <=> H+ + XMP + NADH  (cytosol_0)
   Genes: kb|g.215461.CDS.1304 or kb|g.215461.CDS.2104 or kb|g.215461.CDS.253 or kb|g.215461.CDS.668

15. Xanthosine-5'-phosphate:L-glutamine amido-ligase (AMP-forming), EC 6.3.5.2
   ATP + XMP + H2O + L-Glutamine => H+ + AMP + GMP + PPi + L-Glutamate  (cytosol_0)
   Genes: kb|g.215461.CDS.1965

16. Xanthosine 5'-phosphate phosphohydrolase, EC 3.1.3.5
   H2O + XMP => H+ + Xanthosine + Phosphate  (cytosol_0)
   Genes: kb|g.215461.CDS.3402

17. IMP:L-aspartate ligase (GDP-forming), EC 6.3.4.4
   IMP + L-Aspartate + GTP => 2 H+ + Phosphate + Adenylosuccinate + GDP  (cytosol_0)
   Genes: kb|g.215461.CDS.3285

18. Inosine 5'-monophosphate phosphohydrolase, EC 3.1.3.5
   IMP + H2O <=> Inosine + H+ + Phosphate  (cytosol_0)
   Genes: kb|g.215461.CDS.3402

19. 5'-Phosphoribosylformylglycinamide:L-glutamine amido-ligase, EC 6.3.5.3
   ATP + H2O + L-Glutamine + N-Formyl-GAR => H+ + 5'-Phosphoribosylformylglycinamidine + Phosphate + L-Glutamate + ADP  (cytosol_0)
   Genes: unknown gene and kb|g.215461.CDS.2202 and kb|g.215461.CDS.2202

20. 2-(Formamido)-N1-(5-phosphoribosyl)acetamidine cyclo-ligase, EC 6.3.3.1
   ATP + 5'-Phosphoribosylformylglycinamidine <=> H+ + Phosphate + ADP + AIR  (cytosol_0)
   Genes: kb|g.215461.CDS.2850

21. ADPribose ribophosphohydrolase, EC 3.6.1.13
   H2O + ADPribose => AMP + ribose-5-phosphate  (cytosol_0)
   Genes: kb|g.215461.CDS.2980 or kb|g.215461.CDS.871

22. ATP:nucleoside-diphosphate phosphatransferase, EC 2.7.4.6
   ATP + IDP <=> ITP + ADP  (cytosol_0)
   Genes: kb|g.215461.CDS.3185

23. 5-Phosphoribosylamine:pyrophosphate phosphoribosyltransferase, EC 2.4.2.14
   H2O + L-Glutamine + PRPP => 5-Phosphoribosylamine + PPi + L-Glutamate  (cytosol_0)
   Genes: kb|g.215461.CDS.610

24. 5-Phospho-D-ribosylamine:glycine ligase (ADP-forming), EC 6.3.4.13
   ATP + 5-Phosphoribosylamine + Glycine => H+ + GAR + Phosphate + ADP  (cytosol_0)
   Genes: kb|g.215461.CDS.2269

25. ATP:AMP phosphotransferase, EC 2.7.4.3
   AMP + ATP <=> 2 ADP  (cytosol_0)
   Genes: kb|g.215461.CDS.75

26. ATP pyrophosphate-lyase (cyclizing), EC 4.6.1.1
   ATP => cAMP + PPi  (cytosol_0)
   Genes: kb|g.215461.CDS.1686 or kb|g.215461.CDS.42 or kb|g.215461.CDS.1280 or kb|g.215461.CDS.2646 or kb|g.215461.CDS.1259 or kb|g.215461.CDS.1968 or kb|g.215461.CDS.2155 or kb|g.215461.CDS.634 or kb|g.215461.CDS.2771

27. ATP:nucleoside-diphosphate phosphatransferase, EC 2.7.4.6
   ATP + dGDP <=> dGTP + ADP  (cytosol_0)
   Genes: kb|g.215461.CDS.3185

28. dGTP triphosphohydrolase, EC 3.1.5.1
   dGTP + H2O <=> H+ + Deoxyguanosine + Triphosphate  (cytosol_0)
   Genes: kb|g.215461.CDS.194

29. ATP:deoxyguanosine 5'-phosphotransferase, EC 2.7.1.113
   ATP + Deoxyguanosine <=> dGMP + ADP  (cytosol_0)
   Genes: kb|g.215461.CDS.2618 and kb|g.215461.CDS.2618

30. 2'-Deoxyguanosine 5'-monophosphate phosphohydrolase, EC 3.1.3.5
   dGMP + H2O => H+ + Phosphate + Deoxyguanosine  (cytosol_0)
   Genes: kb|g.215461.CDS.3402

31. XMP:pyrophosphate phosphoribosyltransferase, EC 2.4.2.22
   XAN + PRPP => XMP + PPi  (cytosol_0)
   Genes: kb|g.215461.CDS.3493

32. Adenosine 5'-monophosphate phosphohydrolase, EC 3.1.3.5
   AMP + H2O => H+ + Adenosine + Phosphate  (cytosol_0)
   Genes: kb|g.215461.CDS.3402

33. ATP:nucleoside-diphosphate phosphatransferase, EC 2.7.4.6
   ATP + GDP <=> GTP + ADP  (cytosol_0)
   Genes: kb|g.215461.CDS.3185

34. Urea amidohydrolase, EC 3.5.1.5
   2 H+ + Urea + H2O => 2 NH3 + CO2  (cytosol_0)
   Genes: (kb|g.215461.CDS.1877 and unknown genes and kb|g.215461.CDS.1889) or (kb|g.215461.CDS.1350 and kb|g.215461.CDS.1534 and kb|g.215461.CDS.1716)

35. ATP phosphohydrolase (protein-secreting), EC 3.6.3.50
   ATP + H2O => H+ + Phosphate + ADP  (cytosol_0)
   Genes: unknown gene

36. rxn04457
   H+ + 5-Hydroxy-2-oxo-4-ureido-2,5-dihydro-1H-imidazole-5-carboxylate => CO2 + (R)-Allantoin  (cytosol_0)
   Genes: unknown gene

37. rxn04456, EC 4.1.1.-
   H+ + 5-Hydroxy-2-oxo-4-ureido-2,5-dihydro-1H-imidazole-5-carboxylate => Allantoin + CO2  (cytosol_0)
   Genes: unknown gene

38. ATP:nucleoside-diphosphate phosphatransferase, EC 2.7.4.6
   ATP + dADP <=> dATP + ADP  (cytosol_0)
   Genes: kb|g.215461.CDS.3185

39. ATP:deoxyadenosine 5'-phosphotransferase, EC 2.7.1.76
   Deoxyadenosine + ATP <=> dAMP + ADP  (cytosol_0)
   Genes: kb|g.215461.CDS.2618 and kb|g.215461.CDS.2618

40. ATP:AMP phosphotransferase, EC 2.7.4.3
   dAMP + ATP <=> dADP + ADP  (cytosol_0)
   Genes: kb|g.215461.CDS.75

41. 2'-Deoxyadenosine 5'-monophosphate phosphohydrolase, EC 3.1.3.5
   dAMP + H2O => Deoxyadenosine + H+ + Phosphate  (cytosol_0)
   Genes: kb|g.215461.CDS.3402

Subsystem: Purine metabolism